Lysine biosynthesis in Staphylococcus lugdunensis HKU09-01
Subsystem of KBase model GCF_000025085.1, a genome-scale metabolic model of Staphylococcus lugdunensis HKU09-01. It holds 10 reactions and 6 genes.
The model file names no subsystems; reactions are grouped by the subsystem or pathway that their identifiers have in BiGG, VMH, KEGG or MetaCyc, so a group may be only a fragment of its pathway.

1. Acetyl-L,L-diaminopimelate aminotransferase, EC 2.6.1.-
   2-Oxoglutarate + N-acetyl-LL-2,6-diaminopimelate <=> L-Glutamate + L-2-Acetamido-6-oxopimelate  (cytosol)
   Genes: SLGD_RS08945

2. N-Succinyl-L-2,6-diaminoheptanedioate:2-oxoglutarate amino-transferase, EC 2.6.1.17
   2-Oxoglutarate + N-Succinyl-L-2,6-diaminopimelate <=> L-Glutamate + N-Succinyl-L-2-amino-6-oxopimelate  (cytosol)
   Genes: SLGD_RS02065

3. Acetyl-CoA:L-2,3,4,5-tetrahydrodipicolinate N2-acetyltransferase, EC 2.3.1.89
   H2O + Acetyl-CoA + tetrahydrodipicolinate <=> CoA + L-2-Acetamido-6-oxopimelate  (cytosol)
   Genes: SLGD_RS07260

4. N6-Acetyl-LL-2,6-diaminoheptanedioate amidohydrolase, EC 3.5.1.47
   H2O + N-acetyl-LL-2,6-diaminopimelate <=> Acetate + LL-2,6-Diaminopimelate  (cytosol)
   Genes: SLGD_RS07265

5. LL-2,6-Diaminoheptanedioate 2-epimerase, EC 5.1.1.7
   LL-2,6-Diaminopimelate <=> meso-2,6-Diaminopimelate  (cytosol)
   Genes: SLGD_RS07270

6. meso-2,6-diaminoheptanedioate carboxy-lyase (L-lysine-forming), EC 4.1.1.20
   H+ + meso-2,6-Diaminopimelate => CO2 + L-Lysine  (cytosol)
   Genes: SLGD_RS07275

7. UDP-N-acetylmuramoyl-L-alanyl-D-glutamate:(L)-meso-2,6-diaminoheptanedioate gamma-ligase (ADP-forming), EC 6.3.2.13
   ATP + meso-2,6-Diaminopimelate + UDP-N-acetylmuramoyl-L-alanyl-D-glutamate => ADP + Phosphate + H+ + UDP-N-acetylmuramoyl-L-alanyl-D-gamma-glutamyl-meso-2-6-diaminopimelate  (cytosol)

8. UDP-N-acetylmuramoyl-L-alanyl-D-glutamyl-meso-2,6-diaminoheptanedioate:D-alanyl-D-alanine ligase(ADP-forming), EC 6.3.2.10, 6.3.2.15
   ATP + Ala-Ala + UDP-N-acetylmuramoyl-L-alanyl-D-gamma-glutamyl-meso-2-6-diaminopimelate => ADP + Phosphate + H+ + UDP-N-acetylmuramoyl-L-alanyl-D-glutamyl-6-carboxy-L-lysyl-D-alanyl- D-alanine  (cytosol)

9. rxn03012, EC 3.5.99.-
   L-2-Amino-6-oxopimelate => H2O + H+ + tetrahydrodipicolinate  (cytosol)

10. 2,3,4,5-Tetrahydrodipicolinate:NADP+ oxidoreductase, EC 1.3.1.26
   NADPH + H+ + Dihydrodipicolinate => NADP + tetrahydrodipicolinate  (cytosol)

Genes: SLGD_RS08945, SLGD_RS07260, SLGD_RS07270, SLGD_RS07265, SLGD_RS07275, SLGD_RS02065